2035835.0 (lanl/friendlyNets): Nicotinate and nicotinamide metabolism
Organism: Geodermatophilus chilensis
17 reactions and 17 genes.
The model file names no subsystems; reactions are grouped by the subsystem or pathway that their identifiers have in BiGG, VMH, KEGG or MetaCyc, so a group may be only a fragment of its pathway.

1. NAD+ phosphohydrolase, EC 3.6.1.22, 3.6.1.9
   H2O + NAD → AMP + 2 H+ + Nicotinamide ribonucleotide  (cytosol)
   Genes: WP_100498196.1

2. Nicotinamide ribonucleotide phosphohydrolase, EC 3.1.3.5
   Nicotinamide ribonucleotide + H2O → N-Ribosylnicotinamide + Phosphate  (cytosol)
   Genes: WP_100498036.1 or WP_100501344.1

3. N-Ribosylnicotinamide:orthophosphate ribosyltransferase, EC 2.4.2.1
   Phosphate + N-Ribosylnicotinamide ⇌ H+ + Nicotinamide + Ribose 1-phosphate  (cytosol)
   Genes: WP_198588332.1

4. Nicotinamide amidohydrolase, EC 3.5.1.19, 3.5.1.4
   Nicotinamide + H2O → Niacin + NH3  (cytosol)
   Genes: WP_100500991.1

5. nicotinic acid mononucleotide pyrophosphorylase, EC 2.4.2.11, 6.3.4.21
   H2O + ATP + PRPP + Niacin → ADP + Phosphate + PPi + H+ + Nicotinate ribonucleotide  (cytosol)
   Genes: WP_100500992.1

6. Nicotinate D-ribonucleotide phosphohydrolase, EC 3.1.3.5
   Nicotinate ribonucleotide + H2O → Nicotinate D-ribonucleoside + Phosphate  (cytosol)
   Genes: WP_100498036.1 or WP_100501344.1 or WP_100500283.1 or WP_198588190.1

7. Nicotinate D-ribonucleoside:orthophosphate ribosyltransferase, EC 2.4.2.1
   Phosphate + Nicotinate D-ribonucleoside ⇌ H+ + Niacin + Ribose 1-phosphate  (cytosol)
   Genes: WP_198588332.1

8. Nicotinate D-ribonucleotide:diphosphate phosphoribosyltransferase, EC 2.4.2.11
   PPi + Nicotinate ribonucleotide ⇌ PRPP + Niacin  (cytosol)
   Genes: WP_100500992.1

9. Nicotinate-nucleotide:pyrophosphate phosphoribosyltransferase (carboxylating), EC 2.4.2.19
   H+ + PRPP + Quinolinate → CO2 + PPi + Nicotinate ribonucleotide  (cytosol)
   Genes: WP_232807283.1

10. Nicotinamide-D-ribonucleotide amidohydrolase, EC 3.5.1.42
   H2O + Nicotinamide ribonucleotide ⇌ NH3 + Nicotinate ribonucleotide  (cytosol)
   Genes: WP_100501750.1

11. ATP:nicotinamide-nucleotide adenylyltransferase, EC 2.7.7.1, 2.7.7.18
   ATP + Nicotinate ribonucleotide ⇌ Deamido-NAD + PPi  (cytosol)
   Genes: WP_232807020.1

12. deamido-NAD+:ammonia ligase (AMP-forming), EC 6.3.1.5, 6.3.5.1
   ATP + NH3 + Deamido-NAD → NAD + PPi + AMP + 2 H+  (cytosol)
   Genes: WP_100497519.1

13. ATP:nicotinamide-nucleotide adenylyltransferase, EC 2.7.7.1, 2.7.7.18
   ATP + Nicotinamide ribonucleotide → NAD + PPi  (cytosol)
   Genes: WP_232807020.1

14. NADPH:NAD+ oxidoreductase (B-specific), EC 1.6.1.1, 1.6.1.2, 1.6.1.3
   NAD + NADPH ⇌ NADH + NADP  (cytosol)
   Genes: WP_100499865.1 or WP_100499881.1 or WP_100499881.1

15. ATP:NAD+ 2'-phosphotransferase, EC 2.7.1.23
   ATP + NAD → NADP + ADP + H+  (cytosol)
   Genes: WP_100501088.1

16. L-aspartate:oxygen oxidoreductase, EC 1.4.3.16
   O2 + L-Aspartate → H2O2 + H+ + Iminoaspartate  (cytosol)
   Genes: WP_100502242.1

17. glycerone phosphate:iminosuccinate alkyltransferase (cyclizing), EC 2.5.1.72
   Glycerone-phosphate + Iminoaspartate → Quinolinate + 2 H2O + Phosphate  (cytosol)
   Genes: WP_232806809.1

Genes: WP_232806809.1, WP_100498036.1, WP_100501344.1, WP_100500283.1, WP_198588190.1, WP_100501750.1, WP_232807283.1, WP_100500991.1, WP_232807020.1, WP_198588332.1, WP_100500992.1, WP_100498196.1, WP_100499865.1, WP_100499881.1, WP_100501088.1, WP_100502242.1, WP_100497519.1